One subsystem of Lactobacillus coleohominis DSM 14060 (Tjmoutinho/Lactobacillus), a genome-scale metabolic model of Limosilactobacillus coleohominis DSM 14060: 3 reactions and 3 genes.
The model file names no subsystems; reactions are grouped by the subsystem or pathway that their identifiers have in BiGG, VMH, KEGG or MetaCyc, so a group may be only a fragment of its pathway.

reaction | equation | compartment | EC | gene rule | PMID
(R,R)-Butane-2,3-diol:NAD+ oxidoreductase | NAD + BDOH ⇌ NADH + H+ + ACTN | cytosol | 1.1.1.4 | 887896_._3_._peg_._914 | -
(R)-Acetoin racemase | ACTN ⇌ (S)-Acetoin | cytosol | 5.1.2.4 | 887896_._3_._peg_._1749 or 887896_._3_._peg_._58 | -
Acetoin:NAD+ oxidoreductase | NAD + ACTN ⇌ NADH + H+ + DTYL | cytosol | 1.1.1.-, 1.1.1.304, 1.1.1.5 | 887896_._3_._peg_._914 | -

Subsystem: Butanoate metabolism